iECO26_1355 (pascalaldo/bigg_models_data): Cysteine Metabolism
Organism: an organism or community that the file does not name
14 reactions and 25 genes.

- H2O + Cys-Gly → L-Cysteine + Glycine in the cytosol. alanyl aminopeptidase (cys-gly) (EC 3.4.11.1, 3.4.11.2, 3.4.11.23), encoded by ECO26_0293 or ECO26_1059 or ECO26_5430 or ECO26_3570.
- L-Cysteine + H2O → Hydrogen sulfide + Pyruvate + Ammonium in the cytosol. Cysteine Desulfhydrase (EC 4.4.1.1, 4.4.1.28, 4.4.1.8), encoded by ECO26_4874 or ECO26_4113.
- O-Acetyl-L-serine + Hydrogen sulfide → L-Cysteine + Acetate + H+ in the cytosol. cysteine synthase (EC 2.5.1.47, 2.5.1.65), encoded by ECO26_3467 or ECO26_3473.
- D-Cysteine + H2O → Hydrogen sulfide + Pyruvate + Ammonium in the cytosol. D-cysteine desulfhydrase (EC 4.4.1.15), encoded by ECO26_2811.
- 3-Sulfino-L-alanine + 2 H+ → sulfur dioxide + L-Alanine in the cytosol. L-cysteine sulfinic acid desulfurase (EC 4.1.1.12, 4.4.1.1), encoded by ECO26_3880.
- Mercaptopyruvate + Hydrogen cyanide → Thiocyanate + Pyruvate + H+ in the cytosol. 3-mercaptopyruvate sulfurtransferase (EC 2.8.1.2), encoded by ECO26_3568.
- GTP + H2O + ATP + Sulfate → Adenosine 5'-phosphosulfate + Diphosphate + GDP + Phosphate in the cytosol. Sulfate adenyltransferase (EC 2.7.7.4), encoded by ECO26_3820 and ECO26_3821.
- Adenosine 5'-phosphosulfate + ATP → ADP + H+ + 3'-Phosphoadenylyl sulfate in the cytosol. adenylyl-sulfate kinase (EC 2.7.1.25), encoded by ECO26_3819.
- Reduced thioredoxin + 3'-Phosphoadenylyl sulfate → Sulfite + Oxidized thioredoxin + 2 H+ + Adenosine 3',5'-bisphosphate in the cytosol. phosphoadenylyl-sulfate reductase (thioredoxin) (EC 1.8.4.8), encoded by (ECO26_3833 and ECO26_3629) or (ECO26_3833 and ECO26_4806).
- H2O + Adenosine 3',5'-bisphosphate → AMP + Phosphate in the cytosol. 3',5'-bisphosphate nucleotidase (EC 3.1.3.7, 3.1.3.97), encoded by ECO26_5384.
- 5 H+ + 3 Nicotinamide adenine dinucleotide phosphate - reduced + Sulfite → 3 Nicotinamide adenine dinucleotide phosphate + 3 H2O + Hydrogen sulfide in the cytosol. sulfite reductase (NADPH2), encoded by ECO26_3834 and ECO26_3835.
- glutaredoxin (reduced) + 3'-Phosphoadenylyl sulfate → glutaredoxin (oxidized) + 2 H+ + Sulfite + Adenosine 3',5'-bisphosphate in the cytosol. phosphoadenylyl-sulfate reductase (glutaredoxin) (EC 1.8.4.8), encoded by (ECO26_3833 and ECO26_0976) or (ECO26_3833 and ECO26_1397) or (ECO26_3833 and ECO26_2383) or (ECO26_3833 and ECO26_4987).
- L-Serine + Acetyl-CoA ⇌ O-Acetyl-L-serine + Coenzyme A in the cytosol. serine O-acetyltransferase (EC 2.3.1.30), encoded by ECO26_4990.
- S-Sulfo-L-cysteine + 2 Reduced glutathione → L-Cysteine + H+ + Sulfite + Oxidized glutathione in the cytosol. S-sulfo-L-cysteine sulfite lyase, no gene assigned.

Genes: ECO26_3819, ECO26_0293, ECO26_1059, ECO26_5430, ECO26_3570, ECO26_5384, ECO26_2811, ECO26_4874, ECO26_4113, ECO26_3467, ECO26_3473, ECO26_3880, ECO26_3568, ECO26_3833, ECO26_3629, ECO26_4806, ECO26_0976, ECO26_1397, ECO26_2383, ECO26_4987, ECO26_3820, ECO26_3821, ECO26_4990, ECO26_3834, ECO26_3835